Lactobacillus paracasei strain LC-Ikematsu (Tjmoutinho/Lactobacillus): Peptidoglycan biosynthesis
Organism: Lacticaseibacillus paracasei
7 reactions and 5 genes.
The model file names no subsystems; reactions are grouped by the subsystem or pathway that their identifiers have in BiGG, VMH, KEGG or MetaCyc, so a group may be only a fragment of its pathway.

- ATP + L-Lysine + UDP-N-acetylmuramoyl-L-alanyl-D-glutamate <-> ADP + Phosphate + H+ + UDP-N-acetylmuramoyl-L-alanyl-D-glutamyl-L-lysine in the cytosol. UDP-N-acetylmuramoyl-L-alanyl-D-glutamate:L-lysine gamma-ligase (ADP-forming) (EC 6.3.2.7), encoded by 1597__SBML_DOT5SBML_DOT__peg_._515.
- H2O + Bactoprenyl diphosphate -> Phosphate + 2 H+ + Undecaprenylphosphate in the cytosol. Undecaprenyl-diphosphate phosphohydrolase (EC 3.6.1.27), encoded by 1597__SBML_DOT5SBML_DOT__peg_._1898.
- Undecaprenylphosphate + UDPMurAc(oyl-L-Ala-D-gamma-Glu-L-Lys-D-Ala-D-Ala) <-> UMP + MurAc(oyl-L-Ala-D-gamma-Glu-L-Lys-D-Ala-D-Ala)-diphospho- undecaprenol in the cytosol. UDPMurAc(oyl-L-Ala-D-gamma-Glu-L-Lys-D-Ala-D-Ala):undecaprenyl-phosphate phospho-N-acetylmuramoyl-pentapeptide-transferase (EC 2.7.8.13), encoded by 1597__SBML_DOT5SBML_DOT__peg_._1327.
- Undecaprenylphosphate + UDP-N-acetylmuramoyl-L-alanyl-D-glutamyl-6-carboxy-L-lysyl-D-alanyl- D-alanine <-> UMP + Undecaprenyl-diphospho-N-acetylmuramoyl-L-alanyl-D-glutamyl-meso-2-6-diaminopimeloyl-D-alanyl-D-alanine in the cytosol. UDP-N-acetylmuramoyl-L-alanyl-gamma-D-glutamyl-meso-2,6-diaminopimeloyl-D-alanyl-D-alanine:undecaprenyl-phosphate phospho-N-acetylmuramoyl-pentapeptide-transferase (EC 2.7.8.13), encoded by 1597__SBML_DOT5SBML_DOT__peg_._1327.
- UDP-N-acetylglucosamine + Undecaprenyl-diphospho-N-acetylmuramoyl-L-alanyl-D-glutamyl-meso-2-6-diaminopimeloyl-D-alanyl-D-alanine <-> UDP + Undecaprenyl-diphospho-N-acetylmuramoyl--N-acetylglucosamine-L-ala-D-glu-meso-2-6-diaminopimeloyl-D-ala-D-ala in the cytosol. UDP-N-acetyl-D-glucosamine:undecaprenyl-diphospho-N-acetylmuramoyl-L-alanyl-gamma-D-glutamyl-meso-2,6-diaminopimeloyl-D-alanyl-D-alanine 4-beta-N-acetylglucosaminlytransferase (EC 2.4.1.227), encoded by 1597__SBML_DOT5SBML_DOT__peg_._1325.
- UDP-N-acetylglucosamine + MurAc(oyl-L-Ala-D-gamma-Glu-L-Lys-D-Ala-D-Ala)-diphospho- undecaprenol <-> UDP + Undecaprenyl-diphospho-N-acetylmuramoyl-(N-acetylglucosamine)-L-alanyl-gamma-D-glutamyl-L-lysyl-D-alanyl-D-alanine in the cytosol. UDP-N-acetyl-D-glucosamine:N-acetyl-alpha-D-muramyl(oyl-L-Ala-gamma-D-Glu-L-Lys-D-Ala-D-Ala)-diphosphoundecaprenol 4-beta-N-acetylglucosaminlytransferase (EC 2.4.1.227), encoded by 1597__SBML_DOT5SBML_DOT__peg_._1325.
- ATP + NH3 + Undecaprenyl-diphospho-N-acetylmuramoyl-(N-acetylglucosamine)-L-alanyl-gamma-D-glutamyl-L-lysyl-D-alanyl-D-alanine -> ADP + Phosphate + H+ + Undecaprenyl-diphospho-N-acetylmuramoyl-(N-acetylglucosamine)-L-alanyl-D-isoglutaminyl-L-lysyl-D-alanyl-D-alanine in the cytosol. Undecaprenyl-diphospho-N-acetylmuramoyl-(N-acetylglucosamine)-L-alanyl-gamma-D-glutamyl-L-lysyl-D-alanyl-D-alanine:ammonia ligase (ADP-forming) (EC 6.3.5.-), encoded by 1597__SBML_DOT5SBML_DOT__peg_._267.

Genes: 1597__SBML_DOT5SBML_DOT__peg_._1325, 1597__SBML_DOT5SBML_DOT__peg_._1327, 1597__SBML_DOT5SBML_DOT__peg_._515, 1597__SBML_DOT5SBML_DOT__peg_._267, 1597__SBML_DOT5SBML_DOT__peg_._1898